Pseudomonas_aeruginosa_BLD16_1_SEED_model (liaochen1988/Source_code_for_Pseudomonas_Metabolomics_Paper): Ascorbate and aldarate metabolism
Organism: Pseudomonas aeruginosa
3 reactions and 4 genes.
The model file names no subsystems; reactions are grouped by the subsystem or pathway that their identifiers have in BiGG, VMH, KEGG or MetaCyc, so a group may be only a fragment of its pathway.

reaction | equation | compartment | EC | gene rule | PMID
galactarate hydro lyase 5 dehydro 4 deoxy D glucarate forming | D-Mucic acid -> H2O + 5-Dehydro-4-deoxy-D-glucarate | cytosol_0 | 4.2.1.42 | fig|287.6642.peg.6155 | -
rxn07493 | Phosphate + H+ + GDP-L-galactose <-> GDP + L-Galactose 1-phosphate | cytosol_0 | 2.7.7.-, 2.7.7.69 | fig|287.6642.peg.657 | -
2-Dehydro-3-deoxy-L-arabinonate hydro-lyase | 2-Dehydro-3-deoxy-L-pentonate -> H2O + 2,5-Dioxopentanoate | cytosol_0 | 4.2.1.141, 4.2.1.43 | fig|287.6642.peg.6492 or fig|287.6642.peg.6491 | -